One subsystem of AGORA2 Faecalibacterium cf ERR1022328, a genome-scale metabolic model of Faecalibacterium cf ERR1022328, version 2.01: 6 reactions and 7 genes.

reaction | equation | compartment | EC | gene rule | PMID
glucuronate isomerase (D-glucuronate) | D-glucuronate ⇌ D-Fructuronate | cytosol | 5.3.1.12 | ERR1022328.contigs.RAST.CDS.2061 or ERR1022328.contigs.RAST.CDS.353 | -
Mannonate oxidoreductase | D-Mannonate + NAD+ ⇌ D-Fructuronate + H+ + NADH | cytosol | 1.1.1.57 | ERR1022328.contigs.RAST.CDS.2458 | -
glucuronate isomerase (D-galacturonate) | D-Galacturonate ⇌ D-Tagaturonate | cytosol | 5.3.1.12 | ERR1022328.contigs.RAST.CDS.2061 or ERR1022328.contigs.RAST.CDS.353 | -
tagaturonate reductase | D-Altronate + NAD+ ⇌ H+ + NADH + D-Tagaturonate | cytosol | 1.1.1.58 | ERR1022328.contigs.RAST.CDS.354 | -
D-mannonate hydrolyase | D-Mannonate → 2-Dehydro-3-deoxy-D-gluconate + H2O | cytosol | 4.2.1.8 | ERR1022328.contigs.RAST.CDS.2459 | -
2-dehydro-3-deoxygluconokinase | 2-Dehydro-3-deoxy-D-gluconate + ATP → 2-Dehydro-3-deoxy-D-gluconate 6-phosphate + ADP + H+ | cytosol | 2.7.1.178, 2.7.1.45 | ERR1022328.contigs.RAST.CDS.898 or ERR1022328.contigs.RAST.CDS.1608 | -

Genes: ERR1022328.contigs.RAST.CDS.898, ERR1022328.contigs.RAST.CDS.1608, ERR1022328.contigs.RAST.CDS.2061, ERR1022328.contigs.RAST.CDS.353, ERR1022328.contigs.RAST.CDS.2458, ERR1022328.contigs.RAST.CDS.2459, ERR1022328.contigs.RAST.CDS.354

Subsystem: Pentose and glucuronate interconversions